Aminosugar metabolism in Lactococcus garvieae ATCC 49156
Subsystem of AGORA2 Lactococcus garvieae ATCC 49156, a genome-scale metabolic model of Lactococcus garvieae ATCC 49156, version 2.01. It holds 15 reactions and 16 genes.
Reactions are grouped by the subsystem they have in other AGORA2 strains.

1. Hexosaminidase, EC 3.2.1.52
   N,N-diacetylchitobiose + H2O ⇌ 2 N-acetyl-D-glucosamine  (cytoplasm)
   Genes: g.26658.CDS.1587 or g.26658.CDS.798

2. N-Acetylglucosamine Kinase, EC 2.7.1.59
   N-acetyl-D-glucosamine + ATP → N-acetyl-D-glucosamine 6-phosphate(2-) + ADP + H+  (cytoplasm)

3. Phosphoacetylglucosamine Mutase, EC 5.4.2.3
   N-acetyl-D-glucosamine 6-phosphate(2-) ⇌ N-Acetyl-D-glucosamine 1-phosphate  (cytoplasm)
   Genes: g.26658.CDS.334

4. UDP-N-Acetylglucosamine Diphosphorylase, EC 2.7.7.23
   N-Acetyl-D-glucosamine 1-phosphate + H+ + UTP → Diphosphate + UDP-N-acetyl-alpha-D-glucosamine(2-)  (cytoplasm)
   Genes: 420889.6.1593_5_4.peg

5. UDP-N-acetylglucosamine 2-epimerase, EC 5.1.3.14
   UDP-N-acetyl-alpha-D-glucosamine(2-) ⇌ UDP-N-acetyl-D-mannosamine  (cytoplasm)
   Genes: g.26658.CDS.1332

6. beta-1,4-N-acetylmannosaminyltransferase, EC 2.4.1.187
   UDP-N-acetyl-D-mannosamine + Undecaprenyl diphospho N-acetyl-glucosamine ⇌ N-Acetyl-beta-D-mannosaminyl-1,4-N-acetyl-D- glucosaminyldiphosphoundecaprenol + H+ + UDP  (cytoplasm)

7. UDP-N-acetyl-D-glucosamine 2-epimerase (Hydrolysis), EC 3.2.1.183, 5.1.3.14, 5.1.3.7
   H2O + UDP-N-acetyl-alpha-D-glucosamine(2-) ⇌ N-acetyl-D-mannosamine + H+ + UDP  (cytoplasm)
   Genes: g.26658.CDS.1332

8. N-Acetyl-D-Mannosamine Kinase, EC 2.7.1.60
   N-acetyl-D-mannosamine + ATP → N-acetyl-D-mannosamine 6-phosphate(2-) + ADP + H+  (cytoplasm)
   Genes: g.26658.CDS.69 or g.26658.CDS.897

9. N-acetylmannosamine 6-phosphate epimerase, EC 5.1.3.9
   N-acetyl-D-mannosamine 6-phosphate(2-) ⇌ N-acetyl-D-glucosamine 6-phosphate(2-)  (cytoplasm)
   Genes: g.26658.CDS.1117

10. N-Acetylglucosamine-6-Phosphate Deacetylase, EC 3.5.1.25
   N-acetyl-D-glucosamine 6-phosphate(2-) + H2O → Acetate + D-Glucosamine 6-phosphate  (cytoplasm)
   Genes: g.26658.CDS.1685 or g.26658.CDS.1055

11. Glucosamine-6-Phosphate Deaminase, EC 3.5.99.6
   D-Glucosamine 6-phosphate + H2O → D-Fructose 6-phosphate + Ammonium  (cytoplasm)
   Genes: g.26658.CDS.1348

12. Glutamine-Fructose-6-Phosphate Transaminase, EC 2.6.1.16
   D-Fructose 6-phosphate + L-glutamine → D-Glucosamine 6-phosphate + L-glutamate  (cytoplasm)
   Genes: 420889.6.1017.peg

13. UDP-N-Acetylglucosamine 4-Epimerase, EC 5.1.3.7
   UDP-N-acetyl-alpha-D-glucosamine(2-) ⇌ UDP-N-acetyl-D-galactosamine(2-)  (cytoplasm)
   Genes: g.26658.CDS.1172

14. UDP-N-acetylglucosamine 1-carboxyvinyltransferase (EC 2.5.1.7)
   Phosphoenolpyruvate + UDP-N-acetyl-alpha-D-glucosamine(2-) ⇌ phosphate + UDP-N-acetyl-3-O-(1-carboxyvinyl)-D-glucosamine  (cytoplasm)
   Genes: g.26658.CDS.1763 or g.26658.CDS.237

15. UDPgalactopyranose mutase, EC 5.4.99.9
   UDP-D-galactose(2-) → UDP-D-galacto-1,4-furanose  (cytoplasm)
   Genes: g.26658.CDS.814

Genes: g.26658.CDS.334, g.26658.CDS.1685, g.26658.CDS.1055, g.26658.CDS.1587, g.26658.CDS.798, g.26658.CDS.1117, g.26658.CDS.69, g.26658.CDS.897, g.26658.CDS.1348, 420889.6.1017.peg, g.26658.CDS.1332, g.26658.CDS.1172, g.26658.CDS.1763, g.26658.CDS.237, 420889.6.1593_5_4.peg, g.26658.CDS.814